One subsystem of AGORA2 Escherichia coli 2872800, a genome-scale metabolic model of Escherichia coli 2872800, version 2.01: 6 reactions and 12 genes.

1. Retinol Dehydrogenase (All-Trans), EC 1.1.1.1, 1.1.1.105
   Nicotinamide adenine dinucleotide + All-trans-Retinol <-> proton + Nicotinamide adenine dinucleotide - reduced + All-trans-Retinal  (cytosol)
   Genes: WP_001349988.1 or EC2872800_RS04090 or EC2872800_RS16090 or WP_000737340.1 or EC2872800_RS20100 or EC2872800_RS21045 or EC2872800_RS00705
   Rhea 21287; KEGG R02124; MetaNetX MNXR103439

2. Retinal Dehydrogenase, EC 1.2.1.36
   Water + Nicotinamide adenine dinucleotide + All-trans-Retinal -> 2 proton + Nicotinamide adenine dinucleotide - reduced + all-trans-retinoate  (cytosol)
   Genes: EC2872800_RS13870
   Rhea 42083; KEGG R02123; MetaNetX MNXR103412

3. Retinol Isomerase (11-Cis), EC 5.2.1.7
   All-trans-Retinol <-> 11-cis-retinol  (cytosol)
   Genes: WP_001216325.1
   MetaNetX MNXR104002

4. Long-Chain-Alcohol O-Fatty-Acyltransferase, EC 2.3.1.75, 2.3.1.76, 2.3.1.135
   Palmitoyl-CoA (n-C16:0CoA) + 11-cis-retinol <-> 11-Cis-Retinyl-Palmitate + Coenzyme A  (cytosol)
   Genes: WP_001394544.1 or EC2872800_RS11125 or WP_001388156.1
   KEGG R08381

5. Acyl-CoA:retinol O-acyltransferase
   Acyl coenzyme A + All-trans-Retinol <-> Retinyl Ester + Coenzyme A + proton  (cytosol)
   Genes: EC2872800_RS11125 or WP_001394544.1 or WP_001388156.1

6. retinal:NAD+ oxidoreductase
   9-cis-Retinal + Water + Nicotinamide adenine dinucleotide <-> 9-cis-retinoate + 2 proton + Nicotinamide adenine dinucleotide - reduced  (cytosol)
   Genes: EC2872800_RS13870

Subsystem: Vitamin A metabolism